A KEGG organism pathway
Organism: Brevibacillus sp. HD3.3A (Prokaryotes > Bacteria > Bacilli > Brevibacillus)
Genes are placed on KEGG's reference pathway by orthology. The organism may not use every step.
Only part of this genome's gene assignments is listed here.

[Reactions]
- Propenoyl-CoA <=> 3-Hydroxypropionyl-CoA. 3-Hydroxypropionyl-CoA <=> Propenoyl-CoA + H2O (R03045, EC 4.2.1.17). Catalysed by enoyl-CoA hydratase: HP435_24495.
- 3-Oxopropanoate => Acetyl-CoA. 3-Oxopropanoate + CoA + NAD+ <=> Acetyl-CoA + CO2 + NADH + H+ (R00705, EC 1.2.1.18, 1.2.1.27). Catalysed by malonate-semialdehyde dehydrogenase (acetylating) / methylmalonate-semialdehyde dehydrogenase: HP435_10080.
- 3-Oxopropanoate => Acetyl-CoA. 3-Oxopropanoate + CoA + NADP+ <=> Acetyl-CoA + CO2 + NADPH + H+ (R00706, EC 1.2.1.18). Catalysed by malonate-semialdehyde dehydrogenase (acetylating) / methylmalonate-semialdehyde dehydrogenase: HP435_10080.
- beta-Alanine <=> 3-Oxopropanoate. beta-Alanine + 2-Oxoglutarate <=> 3-Oxopropanoate + L-Glutamate (R00908, EC 2.6.1.19). Catalysed by 4-aminobutyrate aminotransferase / (S)-3-amino-2-methylpropionate transaminase / 5-aminovalerate transaminase: gabT (HP435_27910).
- beta-Alanine => Pantothenate. ATP + (R)-Pantoate + beta-Alanine <=> AMP + Diphosphate + Pantothenate (R02473, EC 6.3.2.1). Catalysed by pantoate--beta-alanine ligase: panC (HP435_12965).
- L-Aspartate => beta-Alanine. L-Aspartate <=> beta-Alanine + CO2 (R00489, EC 4.1.1.11). Catalysed by aspartate 1-decarboxylase: HP435_14625.
- 5,6-Dihydrouracil <=> Uracil. 5,6-Dihydrouracil + NAD+ <=> Uracil + NADH + H+ (R00977, EC 1.3.1.1). Catalysed by dihydropyrimidine dehydrogenase (NAD+) subunit PreA: preA (HP435_15850).
- 5,6-Dihydrouracil <=> 3-Ureidopropionate. 5,6-Dihydrouracil + H2O <=> 3-Ureidopropionate (R02269, EC 3.5.2.2). Catalysed by dihydropyrimidinase: hydA (HP435_15845).

This pathway is beta-Alanine metabolism - Brevibacillus sp. HD3.3A.
KEGG pathway breh00410
Class: Metabolism > Metabolism of other amino acids

[Modules complete in this genome]
- Pyrimidine degradation, uracil => beta-alanine, thymine => 3-aminoisobutanoate (M00046)
